One subsystem of iANEO_SB607 (Midnighter/FROG), a genome-scale metabolic model of an organism or community that the file does not name: 20 reactions and 17 genes.
The model file names no subsystems; reactions are grouped by the subsystem or pathway that their identifiers have in BiGG, VMH, KEGG or MetaCyc, so a group may be only a fragment of its pathway.

1. L-arogenate:NAD+ oxidoreductase, EC 1.3.1.43, 1.3.1.79
   NAD + Pretyrosine -> NADH + CO2 + L-Tyrosine  (cytosol)
   Genes: CLNEO_13270

2. L-arogenate:2-oxoglutarate aminotransferase, EC 2.6.1.78, 2.6.1.57
   Oxaloacetate + Pretyrosine <-> L-Aspartate + Prephenate  (cytosol)
   Genes: CLNEO_13210

3. prephenate hydro-lyase (decarboxylating; phenylpyruvate-forming), EC 4.2.1.51, 4.2.1.91
   H+ + Prephenate -> H2O + CO2 + Phenylpyruvate  (cytosol)
   Genes: CLNEO_13230

4. Phosphoenolpyruvate:D-erythrose-4-phosphate C-(1-carboxyvinyl)transferase (phosphate hydrolysing, 2-carboxy-2-oxoethyl-forming), EC 2.5.1.54, 4.1.2.15
   H2O + Phosphoenolpyruvate + D-Erythrose4-phosphate -> Phosphate + DAHP  (cytosol)
   Genes: CLNEO_13280

5. 2-Dehydro-3-deoxy-D-arabino-heptonate 7-phosphate phosphate-lyase (cyclyzing), EC 4.2.3.4
   DAHP -> Phosphate + 5-Dehydroquinate  (cytosol)
   Genes: CLNEO_13260

6. 3-Dehydroquinate hydro-lyase, EC 4.2.1.10
   5-Dehydroquinate -> H2O + 3-Dehydroshikimate  (cytosol)
   Genes: CLNEO_13220

7. 3-Dehydroshikimate hydro-lyase, EC 4.2.1.118
   3-Dehydroshikimate -> H2O + Protocatechuate  (cytosol)
   Genes: CLNEO_13220

8. Shikimate:NADP+ 3-oxidoreductase, EC 1.1.1.282, 1.1.1.25
   NADP + Shikimate <-> NADPH + H+ + 3-Dehydroshikimate  (cytosol)
   Genes: CLNEO_13830

9. L-arogenate:NADP+ oxidoreductase, EC 1.3.1.78, 1.3.1.79
   NADP + Pretyrosine -> NADPH + CO2 + L-Tyrosine  (cytosol)
   Genes: CLNEO_13270

10. ATP:shikimate 3-phosphotransferase, EC 2.7.1.71
   ATP + Shikimate -> ADP + H+ + 3-phosphoshikimate  (cytosol)
   Genes: CLNEO_13830

11. Phosphoenolpyruvate:3-phosphoshikimate 5-O-(1-carboxyvinyl)-transferase, EC 2.5.1.19
   Phosphoenolpyruvate + 3-phosphoshikimate -> Phosphate + 5-O--1-Carboxyvinyl-3-phosphoshikimate  (cytosol)
   Genes: CLNEO_13250

12. 5-O-(1-Carboxyvinyl)-3-phosphoshikimate phosphate-lyase (chorismate-forming), EC 4.2.3.5
   5-O--1-Carboxyvinyl-3-phosphoshikimate -> Phosphate + Chorismate  (cytosol)
   Genes: CLNEO_13240

13. Chorismate pyruvate-lyase (amino-accepting), EC 4.1.3.27
   L-Glutamine + Chorismate -> Pyruvate + H+ + L-Glutamate + Anthranilate  (cytosol)
   Genes: CLNEO_19970 or CLNEO_19980 or CLNEO_19990

14. N-(5-Phospho-D-ribosyl)anthranilate:pyrophosphate phosphoribosyl-transferase, EC 2.4.2.18
   Anthranilate + PRPP -> PPi + N-5-phosphoribosyl-anthranilate  (cytosol)
   Genes: CLNEO_19970 or CLNEO_19990

15. N-(5-Phospho-beta-D-ribosyl)anthranilate ketol-isomerase, EC 5.3.1.24
   N-5-phosphoribosyl-anthranilate <-> 1-(2-carboxyphenylamino)-1-deoxyribulose 5-phosphate  (cytosol)
   Genes: CLNEO_19950

16. 1-(2-Carboxyphenylamino)-1-deoxy-D-ribulose-5-phosphate carboxy-lyase(cyclizing), EC 4.1.1.48
   H+ + 1-(2-carboxyphenylamino)-1-deoxyribulose 5-phosphate -> H2O + CO2 + Indoleglycerol phosphate  (cytosol)
   Genes: CLNEO_19950 and CLNEO_19960

17. (1S,2R)-1-C-(indol-3-yl)glycerol 3-phosphate D-glyceraldehyde-3-phosphate-lyase, EC 4.1.2.8, 4.2.1.20
   Indoleglycerol phosphate <-> Glyceraldehyde3-phosphate + indol  (cytosol)
   Genes: (CLNEO_19930 and CLNEO_19940) or CLNEO_05630

18. L-serine hydro-lyase (adding indole; L-tryptophan-forming), EC 4.2.1.122, 4.2.1.20
   L-Serine + indol -> H2O + L-Tryptophan  (cytosol)
   Genes: (CLNEO_19930 and CLNEO_19940) or CLNEO_05630

19. chorismate pyruvate-lyase (amino-accepting; anthranilate-forming), EC 4.1.3.27
   NH3 + Chorismate -> H2O + Pyruvate + H+ + Anthranilate  (cytosol)
   Genes: CLNEO_19990

20. Chorismate pyruvatemutase, EC 5.4.99.5
   Chorismate -> Prephenate  (cytosol)
   Genes: CLNEO_13270

Genes: CLNEO_13230, CLNEO_19970, CLNEO_19980, CLNEO_19990, CLNEO_13220, CLNEO_13270, CLNEO_13240, CLNEO_13250, CLNEO_19930, CLNEO_19940, CLNEO_05630, CLNEO_13210, CLNEO_19950, CLNEO_19960, CLNEO_13280, CLNEO_13260, CLNEO_13830

Subsystem: Phenylalanine, tyrosine and tryptophan biosynthesis